Fatty Acid Metabolism in an organism or community that the file does not name
Subsystem of 761 (emmaatlls/git_repository_emma), a genome-scale metabolic model of an organism or community that the file does not name. It holds 122 reactions and 7 genes.
The model file names no subsystems; reactions are grouped by the subsystem or pathway that their identifiers have in BiGG, VMH, KEGG or MetaCyc, so a group may be only a fragment of its pathway.

1. Acyl CoA dehydrogenase  acyl CoA dehydrogenase  oleicyl CoA   C181d9
   FAD + Octadecenoyl-CoA (n-C18:1CoA) <-> FADH2 + Trans cis octadeca 2 9 dienoyl CoA  (cytosol)
   Genes: CMKDEE_03182

2. 3 hydroxyacyl CoA dehydratase  3 hydroxy  9Z  octadecenyl CoA
   S 3 hydroxy 9Z octadecenyl CoA <-> H2O + Trans cis octadeca 2 9 dienoyl CoA  (cytosol)
   Genes: CMKDEE_03344

3. 3 hydroxyacyl CoA dehydratase  3 hydroxy  11Z  octadecenyl CoA
   3 hydroxy 11Z octadecenyl CoA <-> H2O + Trans cis octadeca 2 11 dienoyl CoA  (cytosol)
   Genes: CMKDEE_03344

4. Acyl CoA dehydrogenase  vaccenyl CoA
   FAD + Vaccenyl coenzyme A <-> FADH2 + Trans cis octadeca 2 11 dienoyl CoA  (cytosol)
   Genes: CMKDEE_03182

5. 3 hydroxyacyl CoA dehydratase  3 hydroxy  9Z  hexadecenyl CoA
   S 3 hydroxy 9Z hexadecenyl CoA <-> H2O + (E)-hexadec-2-enoyl-CoA  (cytosol)
   Genes: CMKDEE_03344

6. Acyl CoA dehydrogenase  cis hexadec 9 enoyl CoA
   FAD + Hexadecenoyl-CoA (n-C16:1CoA) <-> FADH2 + (E)-hexadec-2-enoyl-CoA  (cytosol)
   Genes: CMKDEE_03182

7. 3 hydroxyacyl CoA dehydratase  3 hydroxy  7Z  tetradecenyl CoA
   S 3 hydroxy 7Z tetradecenyl CoA <-> H2O + Trans cis tetradeca 2 7 dienoyl CoA  (cytosol)
   Genes: CMKDEE_03344

8. Acyl CoA dehydrogenase  cis tetradec 7 enoyl CoA
   FAD + Tetradecenoyl-CoA (n-C14:1CoA) <-> FADH2 + Trans cis tetradeca 2 7 dienoyl CoA  (cytosol)
   Genes: CMKDEE_03182

9. 3 hydroxyacyl CoA dehydratase  3 hydroxy  5Z  dodedecenyl CoA
   S 3 hydroxy 5Z dodedecenyl CoA <-> Trans cis dodedeca 2 5 dienoyl CoA + H2O  (cytosol)
   Genes: CMKDEE_03344

10. Acyl CoA dehydrogenase  cis dodedec 5 enoyl CoA  C121d5
   Cis dodedec 5 enoyl CoA + FAD + H+ <-> Trans cis dodedeca 2 5 dienoyl CoA + FADH2  (cytosol)
   Genes: CMKDEE_03182

11. 3 hydroxyacyl CoA dehydratase  3 hydroxy  7Z  hexadecenyl CoA
   S 3 hydroxy 7Z hexadecenyl CoA <-> H2O + Trans cis hexadeca 2 7 dienoyl CoA  (cytosol)
   Genes: CMKDEE_03344

12. Acyl CoA dehydrogenase  cis hexadec 7 enoyl CoA
   FAD + Cis hexadec 7 enoyl CoA <-> FADH2 + Trans cis hexadeca 2 7 dienoyl CoA  (cytosol)
   Genes: CMKDEE_03182

13. 3 hydroxyacyl CoA dehydratase  3 hydroxy  5Z  tetradecenyl CoA
   3-hydroxy-(5Z)-dodecenoyl-CoA <-> H2O + Trans cis tetradeca 2 5 dienoyl CoA  (cytosol)
   Genes: CMKDEE_03344

14. Acyl CoA dehydrogenase  cis tetradec 5 enoyl CoA
   FAD + Cis tetradec 5 enoyl CoATetradecenoyl CoA n C141d5CoA <-> FADH2 + Trans cis tetradeca 2 5 dienoyl CoA  (cytosol)
   Genes: CMKDEE_03182

15. 3 hydroxyacyl CoA dehydratase  3 hydroxy  6Z  octadecenyl CoA
   S 3 hydroxy 6Z octadecenyl CoA <-> H2O + Trans cis octadeca 2 6 dienoyl CoA  (cytosol)
   Genes: CMKDEE_03344

16. Acyl CoA dehydrogenase  petroselenyl CoA
   FAD + Petroselenic coenzyme A + 2 H+ <-> FADH2 + Trans cis octadeca 2 6 dienoyl CoA  (cytosol)
   Genes: CMKDEE_03182

17. 3 hydroxyacyl CoA dehydratase  3 hydroxy  4Z  hexadecenyl CoA
   S 3 hydroxy 4Z hexadecenyl CoA <-> H2O + Trans cis hexadeca 2 4 dienoyl CoA  (cytosol)
   Genes: CMKDEE_03344

18. Acyl CoA dehydrogenase  cis hexadec 4 enoyl CoA
   FAD + Cis hexadec 4 enoyl CoA + H+ <-> FADH2 + Trans cis hexadeca 2 4 dienoyl CoA  (cytosol)
   Genes: CMKDEE_03182

19. 3 hydroxyacyl CoA dehydratase  3 hydroxy  9Z 12Z  octadec dienyl CoA
   S 3 hydroxy 9Z 12Z octadecedienyl CoA <-> H2O + Trans cis cis octadeca 2 9 12 trienoyl CoA  (cytosol)
   Genes: CMKDEE_03344

20. Acyl CoA dehydrogenase  linoleic coenzyme A
   FAD + Linoleic coenzyme A <-> FADH2 + Trans cis cis octadeca 2 9 12 trienoyl CoA + 2 H+  (cytosol)
   Genes: CMKDEE_03182

21. 3 hydroxyacyl CoA dehydratase  3 hydroxy  7Z 10Z  hexadec dienyl CoA
   3-hydroxy-(7Z,10Z)-hexadecadienoyl-CoA <-> H2O + Trans cis cis hexadeca 2 7 10 trienoyl CoA  (cytosol)
   Genes: CMKDEE_03344

22. Acyl CoA dehydrogenase  cis cis hexadec 7 10 dienoyl CoA
   FAD + Cis cis hexadec 7 10 dienoyl CoA <-> FADH2 + Trans cis cis hexadeca 2 7 10 trienoyl CoA  (cytosol)
   Genes: CMKDEE_03182

23. 3 hydroxyacyl CoA dehydratase  3 hydroxy  5Z 8Z  tetradec dienyl CoA
   S 3 hydroxy 5Z 8Z tetradecedienyl CoA <-> H2O + Trans cis cis tetradec 2 5 8 trienoyl CoA  (cytosol)
   Genes: CMKDEE_03344

24. Acyl CoA dehydrogenase  cis cis tetradec 5 8 dienoyl CoA
   FAD + Cis cis tetradec 5 8 dienoyl CoA <-> FADH2 + Trans cis cis tetradec 2 5 8 trienoyl CoA  (cytosol)
   Genes: CMKDEE_03182

25. 3 hydroxyacyl CoA dehydratase  3 hydroxy  6Z  dodedecenyl CoA
   S 3 hydroxy 6Z dodedecenyl CoA <-> Trans cis dodedec 2 6 dienoyl CoA + H2O  (cytosol)
   Genes: CMKDEE_03344

26. 3 hydroxyacyl CoA dehydratase  3 hydroxy  4Z  decenyl CoA
   3 Hydroxy 4Z decenoyl CoA <-> 2 trans 4 cis decadienoyl CoA + H2O  (cytosol)
   Genes: CMKDEE_03344

27. 2 4 dienoyl CoA reductase
   2 trans 4 cis decadienoyl CoA + H+ + NADPH -> Trans-Dec-2-enoyl-CoA + NADP+  (cytosol)

28. Acyl CoA dehydrogenase  4 cis decenoyl CoA
   4 cis decenoyl CoA + FAD + 2 H+ <-> 2 trans 4 cis decadienoyl CoA + FADH2  (cytosol)
   Genes: CMKDEE_03182

29. Fatty acid CoA ligase  octadecenoate transport via vectoral Co A coupling
   ATP [cytosol] + CoA [cytosol] + H+ [periplasm] + Vaccenic acid [periplasm] -> AMP [cytosol] + H+ [cytosol] + Diphosphate [cytosol] + Vaccenyl coenzyme A [cytosol]
   Genes: CMKDEE_03227

30. Fatty acid CoA ligase  petroselenic acid transport via vectoral Co A coupling
   ATP [cytosol] + CoA [cytosol] + H+ [periplasm] + Petroselaidic acid [periplasm] -> AMP [cytosol] + H+ [cytosol] + Diphosphate [cytosol] + Petroselenic coenzyme A [cytosol]
   Genes: CMKDEE_03227

31. Fatty acid CoA ligase  linoleic acid transport via vectoral Co A coupling
   ATP [cytosol] + CoA [cytosol] + H+ [periplasm] + Linoleic acid (all cis C18:2) n-6 [periplasm] -> AMP [cytosol] + H+ [cytosol] + Linoleic coenzyme A [cytosol] + Diphosphate [cytosol]
   Genes: CMKDEE_03227

32. Fatty acid  CoA ligase  pentanoate
   ATP + CoA + Pentanoate -> AMP + Diphosphate + Pentanoyl-CoA  (cytosol)

33. Fatty acid  CoA ligase  heptanoate transport via vectoral Co A coupling
   ATP [cytosol] + CoA [cytosol] + H+ [periplasm] + Heptanoate [periplasm] -> AMP [cytosol] + H+ [cytosol] + Heptanoyl-COA [cytosol] + Diphosphate [cytosol]
   Genes: CMKDEE_03227

34. Acyl CoA dehydrogenase  heptanoyl CoA
   FAD + Heptanoyl-COA + 2 H+ <-> FADH2 + Hep 2 enoyl CoA  (cytosol)
   Genes: CMKDEE_03182

35. 3 hydroxyacyl CoA dehydratase  3 hydroxyheptanoyl CoA
   H2O + Hep 2 enoyl CoA <-> 3 Hydroxyheptanoyl CoA  (cytosol)
   Genes: CMKDEE_03344

36. 3 hydroxyacyl CoA dehydrogenase   3 oxoheptaryl CoA
   3 Hydroxyheptanoyl CoA + NAD+ -> 3 oxoheptanoyl CoA + H+ + NADH  (cytosol)
   Genes: CMKDEE_00642

37. Acetyl CoA C acyltransferase  3 oxoheptaryl CoA
   3 oxoheptanoyl CoA + CoA -> Acetyl-CoA + Pentanoyl-CoA  (cytosol)
   Genes: CMKDEE_03929

38. Fatty acid synthase  n C80   lumped reaction, EC 2.3.1.85
   Acetyl-CoA + 8 H+ + 3 Malonyl CoA + 6 NADPH -> 3 CO2 + 4 CoA + 2 H2O + 6 NADP+ + Octanoate (n-C8:0)  (cytosol)
   Genes: CMKDEE_01574
   MetaNetX MNXR99416

39. Fatty acid synthase  n C100, EC 2.3.1.85
   3 H+ + Malonyl CoA + 2 NADPH + Octanoate (n-C8:0) -> CO2 + CoA + Decanoate (n-C10:0) + H2O + 2 NADP+  (cytosol)
   Genes: CMKDEE_01574
   MetaNetX MNXR99382

40. Fatty acid synthase  n C120, EC 2.3.1.85
   Decanoate (n-C10:0) + 3 H+ + Malonyl CoA + 2 NADPH -> CO2 + CoA + Dodecanoate (n-C12:0) + H2O + 2 NADP+  (cytosol)
   Genes: CMKDEE_01574
   MetaNetX MNXR99386

41. Fatty acid synthase  n C140, EC 2.3.1.85
   Dodecanoate (n-C12:0) + 3 H+ + Malonyl CoA + 2 NADPH -> CO2 + CoA + H2O + 2 NADP+ + Tetradecanoate (n-C14:0)  (cytosol)
   Genes: CMKDEE_01574
   MetaNetX MNXR99390

42. Fatty acid synthase  n C160, EC 2.3.1.85
   3 H+ + Malonyl CoA + 2 NADPH + Tetradecanoate (n-C14:0) -> CO2 + CoA + H2O + Hexadecanoate (n-C16:0) + 2 NADP+  (cytosol)
   Genes: CMKDEE_01574
   MetaNetX MNXR99396

43. Fatty acid synthase  n C180, EC 2.3.1.85
   3 H+ + Hexadecanoate (n-C16:0) + Malonyl CoA + 2 NADPH -> CO2 + CoA + H2O + 2 NADP+ + Octadecanoate (n-C18:0)  (cytosol)
   Genes: CMKDEE_01574
   MetaNetX MNXR99402

44. Fatty acid synthase  n C181
   4 H+ + Hexadecanoate (n-C16:0) + Malonyl CoA + 3 NADPH + O2 -> CO2 + CoA + 3 H2O + 3 NADP+ + Octadecenoate (n-C18:1)  (cytosol)
   Genes: CMKDEE_01574
   MetaNetX MNXR99406

45. Fatty acid synthase  n C161
   4 H+ + Malonyl CoA + 3 NADPH + O2 + Tetradecanoate (n-C14:0) -> CO2 + CoA + 3 H2O + Hexadecenoate (n-C16:1) + 3 NADP+  (cytosol)
   Genes: CMKDEE_01574
   MetaNetX MNXR99400

46. Fatty acid  CoA ligase  nonanoic acid transport via vectoral Co A coupling
   ATP [cytosol] + CoA [cytosol] + H+ [periplasm] + Nonanoate [periplasm] -> AMP [cytosol] + H+ [cytosol] + Nonanoyl CoA [cytosol] + Diphosphate [cytosol]
   Genes: CMKDEE_03227

47. Acyl CoA dehydrogenase  nonanoyl CoA
   FAD + Nonanoyl CoA <-> FADH2 + Nona 2 enoyl CoA + 2 H+  (cytosol)
   Genes: CMKDEE_03182

48. 3 hydroxyacyl CoA dehydratase  3 hydroxynonanoyl CoA
   H2O + Nona 2 enoyl CoA <-> 3 Hydroxynonanoyl CoA  (cytosol)
   Genes: CMKDEE_03344

49. 3 hydroxyacyl CoA dehydrogenase  3 oxononaryl CoA
   3 Hydroxynonanoyl CoA + NAD+ -> 3 Oxononanoyl CoA + H+ + NADH  (cytosol)
   Genes: CMKDEE_00642

50. Acetyl CoA C acyltransferase  3 oxononaryl CoA
   3 Oxononanoyl CoA + CoA -> Acetyl-CoA + Heptanoyl-COA  (cytosol)
   Genes: CMKDEE_03929

51. Fatty acid  CoA ligase  Phenyl decanoate transport via vectoral Co A coupling
   ATP [cytosol] + CoA [cytosol] + H+ [periplasm] + 10 Phenyldecanoic acid [periplasm] -> AMP [cytosol] + H+ [cytosol] + Phenyl Decanoyl CoA Phe C100CoA [cytosol] + Diphosphate [cytosol]
   Genes: CMKDEE_03227

52. Acyl CoA dehydrogenase  Phenyldecanoyl CoA
   FAD + Phenyl Decanoyl CoA Phe C100CoA + 2 H+ <-> FADH2 + Phenyl deca 2 enoyl CoA  (cytosol)
   Genes: CMKDEE_03182 or CMKDEE_04433

53. 3 hydroxyacyl CoA dehydratase  3 hydroxyphenyldecanoyl CoA
   H2O + Phenyl deca 2 enoyl CoA <-> 3 Hydroxyphenyldecanoyl CoA  (cytosol)
   Genes: CMKDEE_03344

54. 3 hydroxyacyl CoA dehydrogenase  3 oxophenydecanoyl CoA
   3 Hydroxyphenyldecanoyl CoA + NAD+ -> 3 Oxophenyldecanoyl CoA + H+ + NADH  (cytosol)

55. Fatty acid  CoA ligase  Phenyl pentanoate transport via vectoral Co A coupling
   ATP [cytosol] + CoA [cytosol] + H+ [periplasm] + 5 phenylvaleric acid [periplasm] -> AMP [cytosol] + H+ [cytosol] + Diphosphate [cytosol] + Phenyl Pentanoyl CoA Phe C50CoA [cytosol]
   Genes: CMKDEE_03227

56. Acyl CoA dehydrogenase  Phenylpentanoyl CoA
   FAD + Phenyl Pentanoyl CoA Phe C50CoA + 2 H+ <-> FADH2 + Phenyl pent 2 enoyl CoA  (cytosol)
   Genes: CMKDEE_03182 or CMKDEE_04433

57. 3 hydroxyacyl CoA dehydratase  3 hydroxyphenylpentanoyl CoA
   H2O + Phenyl pent 2 enoyl CoA <-> 3 Hydroxyphenylpentanoyl CoA  (cytosol)
   Genes: CMKDEE_03344

58. 3 hydroxyacyl CoA dehydrogenase  3 oxophenypentanoyl CoA
   3 Hydroxyphenylpentanoyl CoA + NAD+ -> 3 Oxophenylpentanoyl CoA + H+ + NADH  (cytosol)

59. Acetyl CoA C acyltransferase  3 oxophenylpentaoyl CoA
   3 Oxophenylpentanoyl CoA + CoA -> Acetyl-CoA + 3 Phenyl propionyl CoA Phe C30 CoA  (cytosol)

60. Acyl CoA dehydrogenase  Phenylpropionyl CoA
   FAD + 3 Phenyl propionyl CoA Phe C30 CoA + 2 H+ <-> Cinnamoyl CoA + FADH2  (cytosol)
   Genes: CMKDEE_03182 or CMKDEE_04433

61. Cinnamoyl CoA Hydrolase
   Cinnamoyl CoA + H2O -> Trans-Cinnamate + CoA + H+  (cytosol)

62. Fatty acid  CoA ligase  Phenyl hexanoate transport via vectoral Co A coupling
   ATP [cytosol] + CoA [cytosol] + H+ [periplasm] + 6 Phenylhexanoic acid [periplasm] -> AMP [cytosol] + H+ [cytosol] + Phenyl Hexanoyl CoA Phe C160CoA [cytosol] + Diphosphate [cytosol]
   Genes: CMKDEE_03227

63. Acyl CoA dehydrogenase  Phenylhexanoyl CoA
   FAD + Phenyl Hexanoyl CoA Phe C160CoA + 2 H+ <-> FADH2 + Phenyl hexa 2 enoyl CoA  (cytosol)
   Genes: CMKDEE_03182 or CMKDEE_04433

64. 3 hydroxyacyl CoA dehydratase  3 hydroxyphenylhexanoyl CoA
   H2O + Phenyl hexa 2 enoyl CoA <-> 3 Hydroxyphenylhexanoyl CoA  (cytosol)
   Genes: CMKDEE_03344

65. 3 hydroxyacyl CoA dehydrogenase  3 oxophenyhexanoyl CoA
   3 Hydroxyphenylhexanoyl CoA + NAD+ -> 3 Oxophenylhexanoyl CoA + H+ + NADH  (cytosol)

66. Acetyl CoA C acyltransferase  3 oxophenylhexanoyl CoA
   3 Oxophenylhexanoyl CoA + CoA -> Acetyl-CoA + 4 Phenyl butyryl CoA Phe C4CoA  (cytosol)

67. Acyl CoA dehydrogenase  Phenylbutyryl CoA
   FAD + 4 Phenyl butyryl CoA Phe C4CoA + 2 H+ <-> FADH2 + 4 Phenyl but 2 enoyl CoA  (cytosol)
   Genes: CMKDEE_03182 or CMKDEE_04433

68. 3 hydroxyacyl CoA dehydratase  3 hydroxyphenylbutyryl CoA
   H2O + 4 Phenyl but 2 enoyl CoA <-> 3 Hydroxyphenylbutanoyl CoA  (cytosol)
   Genes: CMKDEE_03344

69. 3 hydroxyacyl CoA dehydrogenase  3 oxophenybutyryl CoA
   3 Hydroxyphenylbutanoyl CoA + NAD+ -> 3 Oxophenylbutanoyl CoA + H+ + NADH  (cytosol)

70. Acetyl CoA C acyltransferase  3 oxophenylbutyryl CoA
   3 Oxophenylbutanoyl CoA + CoA -> Acetyl-CoA + Phenylacetyl-CoA  (cytosol)

71. Fatty acid  CoA ligase  Phenyl heptanoate transport via vectoral Co A coupling
   ATP [cytosol] + CoA [cytosol] + H+ [periplasm] + 7 Phenylheptanoic acid [periplasm] -> AMP [cytosol] + H+ [cytosol] + Phenyl Heptanoyl CoA Phe C70CoA [cytosol] + Diphosphate [cytosol]
   Genes: CMKDEE_03227

72. Acyl CoA dehydrogenase  Phenylheptanoyl CoA
   FAD + Phenyl Heptanoyl CoA Phe C70CoA + 2 H+ <-> FADH2 + Phenyl hepta 2 enoyl CoA  (cytosol)
   Genes: CMKDEE_03182 or CMKDEE_04433

73. 3 hydroxyacyl CoA dehydratase  3 hydroxyphenylheptanoyl CoA
   H2O + Phenyl hepta 2 enoyl CoA <-> 3 Hydroxyphenylheptanoyl CoA  (cytosol)
   Genes: CMKDEE_03344

74. 3 hydroxyacyl CoA dehydrogenase  3 oxophenyheptanoyl CoA
   3 Hydroxyphenylheptanoyl CoA + NAD+ -> 3 Oxophenylheptanoyl CoA + H+ + NADH  (cytosol)

75. Acetyl CoA C acyltransferase  3 oxophenylheptanoyl CoA
   3 Oxophenylheptanoyl CoA + CoA -> Acetyl-CoA + Phenyl Pentanoyl CoA Phe C50CoA  (cytosol)

76. Fatty acid  CoA ligase  Phenyl octanoate transport via vectoral Co A coupling
   ATP [cytosol] + CoA [cytosol] + H+ [periplasm] + 8 Phenyloctanoic acid [periplasm] -> AMP [cytosol] + H+ [cytosol] + Phenyl Octanoyl CoA Phe C80CoA [cytosol] + Diphosphate [cytosol]
   Genes: CMKDEE_03227

77. Acyl CoA dehydrogenase  Phenyloctanoyl CoA
   FAD + Phenyl Octanoyl CoA Phe C80CoA + 2 H+ <-> FADH2 + Phenyl octa 2 enoyl CoA  (cytosol)
   Genes: CMKDEE_03182 or CMKDEE_04433

78. 3 hydroxyacyl CoA dehydratase  3 hydroxyphenyloctanoyl CoA
   H2O + Phenyl octa 2 enoyl CoA <-> 3 Hydroxyphenyloctanoyl CoA  (cytosol)
   Genes: CMKDEE_03344

79. 3 hydroxyacyl CoA dehydrogenase  3 oxophenyoctanoyl CoA
   3 Hydroxyphenyloctanoyl CoA + NAD+ -> 3 Oxophenyloctanoyl CoA + H+ + NADH  (cytosol)

80. Acetyl CoA C acyltransferase  3 oxophenyloctanoyl CoA
   3 Oxophenyloctanoyl CoA + CoA -> Acetyl-CoA + Phenyl Hexanoyl CoA Phe C160CoA  (cytosol)

81. Fatty acid  CoA ligase  Phenyl nonanoate transport via vectoral Co A coupling
   ATP [cytosol] + CoA [cytosol] + H+ [periplasm] + 9 Phenylnonanoic acid [periplasm] -> AMP [cytosol] + H+ [cytosol] + Phenyl nonanoyl CoA Phe C90CoA [cytosol] + Diphosphate [cytosol]
   Genes: CMKDEE_03227

82. Acyl CoA dehydrogenase  Phenylnonanoyl CoA
   FAD + Phenyl nonanoyl CoA Phe C90CoA + 2 H+ <-> FADH2 + Phenyl nona 2 enoyl CoA  (cytosol)
   Genes: CMKDEE_03182 or CMKDEE_04433

83. 3 hydroxyacyl CoA dehydratase  3 hydroxyphenylnonanoyl CoA
   H2O + Phenyl nona 2 enoyl CoA <-> 3 Hydroxyphenylnonanoyl CoA  (cytosol)
   Genes: CMKDEE_03344

84. 3 hydroxyacyl CoA dehydrogenase  3 oxophenynonanoyl CoA
   3 Hydroxyphenylnonanoyl CoA + NAD+ -> 3 Oxophenylnonanoyl CoA + H+ + NADH  (cytosol)

85. Fatty acid  CoA ligase  6 acetylthiohexanoate transport via vectoral Co A coupling
   6 acetylthiohexanoic acid [periplasm] + ATP [cytosol] + CoA [cytosol] + H+ [periplasm] -> 6 Acetylthiohexanoyl CoA [cytosol] + AMP [cytosol] + H+ [cytosol] + Diphosphate [cytosol]
   Genes: CMKDEE_03227

86. Acyl CoA dehydrogenase  6 acetylthiohexanoyl CoA
   6 Acetylthiohexanoyl CoA + FAD + 2 H+ <-> 6 acetylthiohex 2 enoyl CoA + FADH2  (cytosol)
   Genes: CMKDEE_03182

87. 3 hydroxyacyl CoA dehydratase  3 hydroxy 6 acetylthiohexanoyl CoA
   6 acetylthiohex 2 enoyl CoA + H2O <-> 3 Hydroxy 6 acetylthiohexanoyl CoA  (cytosol)
   Genes: CMKDEE_03344

88. 3 hydroxyacyl CoA dehydrogenase  3 oxo 6acetylthiohexanoyl CoA
   3 Hydroxy 6 acetylthiohexanoyl CoA + NAD+ -> 3 Oxo 6 acetylthiohexanoyl CoA + H+ + NADH  (cytosol)
   Genes: CMKDEE_00642

89. Acetyl CoA C acyltransferase  3 oxo 6 acetylthiohexanoyl CoA
   3 Oxo 6 acetylthiohexanoyl CoA + CoA -> 4 Acetylthiobutanoyl CoA + Acetyl-CoA  (cytosol)
   Genes: CMKDEE_03929

90. Acyl CoA dehydrogenase  4 acetylthiobutanoyl CoA
   4 Acetylthiobutanoyl CoA + FAD + 2 H+ <-> 4 acetylthiobut 2 enoyl CoA + FADH2  (cytosol)
   Genes: CMKDEE_03182

91. 3 hydroxyacyl CoA dehydrogenase  3 oxo  11Z  octadecenyl CoA
   3 hydroxy 11Z octadecenyl CoA + NAD+ -> 3 oxo 11Z octadecenyl CoA + H+ + NADH  (cytosol)
   Genes: CMKDEE_00642

92. Acetyl CoA C acyltransferase  cis hexadec 9 enoyl CoA
   3 oxo 11Z octadecenyl CoA + CoA -> Acetyl-CoA + Hexadecenoyl-CoA (n-C16:1CoA)  (cytosol)
   Genes: CMKDEE_03929

93. 3 hydroxyacyl CoA dehydrogenase  3 oxo  9Z  hexadecenyl CoA
   S 3 hydroxy 9Z hexadecenyl CoA + NAD+ -> 3 oxo 9Z hexadecenyl CoA + H+ + NADH  (cytosol)
   Genes: CMKDEE_00642

94. Acetyl CoA C acyltransferase  cis tetradec 7 enoyl CoA
   3 oxo 9Z hexadecenyl CoA + CoA -> Acetyl-CoA + Tetradecenoyl-CoA (n-C14:1CoA)  (cytosol)
   Genes: CMKDEE_03929

95. 3 hydroxyacyl CoA dehydrogenase  3 oxo  7Z  tetradecenyl CoA
   S 3 hydroxy 7Z tetradecenyl CoA + NAD+ -> 3 oxo 7Z tetradecenyl CoA + H+ + NADH  (cytosol)
   Genes: CMKDEE_00642

96. Acetyl CoA C acyltransferase  cis dodedec 5 enoyl CoA  C121d5
   3 oxo 7Z tetradecenyl CoA + CoA -> Acetyl-CoA + Cis dodedec 5 enoyl CoA  (cytosol)
   Genes: CMKDEE_03929

97. 3 hydroxyacyl CoA dehydrogenase  3 oxo  5Z  dodedecenyl CoA
   S 3 hydroxy 5Z dodedecenyl CoA + NAD+ -> 3 oxo 5Z dodedecenyl CoA + H+ + NADH  (cytosol)
   Genes: CMKDEE_00642

98. Acetyl CoA C acyltransferase  cis dec 3 enoyl CoA  C101d3
   3 oxo 5Z dodedecenyl CoA + CoA -> Acetyl-CoA + 1-decanoyl-CoA  (cytosol)
   Genes: CMKDEE_03929

99. Decenyl coa cis trans isomerization  cis dec 3 enoyl CoA
   1-decanoyl-CoA -> Trans-Dec-2-enoyl-CoA + H+  (cytosol)

100. 3 hydroxyacyl CoA dehydrogenase  3 oxo  9Z  octadecenyl CoA
   S 3 hydroxy 9Z octadecenyl CoA + NAD+ -> 3 oxo 9Z octadecenyl CoA + H+ + NADH  (cytosol)
   Genes: CMKDEE_00642

101. Acetyl CoA C acyltransferase  cis hexadec 7 enoyl CoA
   3 oxo 9Z octadecenyl CoA + CoA -> Acetyl-CoA + Cis hexadec 7 enoyl CoA  (cytosol)
   Genes: CMKDEE_03929

102. 3 hydroxyacyl CoA dehydrogenase  3 oxo  7Z  hexadecenyl CoA
   S 3 hydroxy 7Z hexadecenyl CoA + NAD+ -> 3 oxo 7Z hexadecenyl CoA + H+ + NADH  (cytosol)
   Genes: CMKDEE_00642

103. Acetyl CoA C acyltransferase  cis tetradec 5 enoyl CoA
   3 oxo 7Z hexadecenyl CoA + CoA -> Acetyl-CoA + Cis tetradec 5 enoyl CoATetradecenoyl CoA n C141d5CoA  (cytosol)
   Genes: CMKDEE_03929

104. 3 hydroxyacyl CoA dehydrogenase  3 oxo  5Z  tetradecenyl CoA
   3-hydroxy-(5Z)-dodecenoyl-CoA + NAD+ -> 3 oxo 5Z tetradecenyl CoA + H+ + NADH  (cytosol)
   Genes: CMKDEE_00642

105. Acetyl CoA C acyltransferase  cis dodedec 3 enoyl CoA  C121d3
   3 oxo 5Z tetradecenyl CoA + CoA -> Acetyl-CoA + Cis dodedec 3 enoyl CoAdodedecenoyl CoA n C121d3CoA  (cytosol)
   Genes: CMKDEE_03929

106. Dodecenyl coa cis trans isomerization  cis dodec 3 enoyl CoA
   Cis dodedec 3 enoyl CoAdodedecenoyl CoA n C121d3CoA -> Trans-Dodec-2-enoyl-CoA  (cytosol)

107. 3 hydroxyacyl CoA dehydrogenase  3 oxo  6Z  octadecenyl CoA
   S 3 hydroxy 6Z octadecenyl CoA + NAD+ -> 3 oxo 6Z octadecenyl CoA + H+ + NADH  (cytosol)
   Genes: CMKDEE_00642

108. Acetyl CoA C acyltransferase  cis hexadec 4 enoyl CoA
   3 oxo 6Z octadecenyl CoA + CoA -> Acetyl-CoA + Cis hexadec 4 enoyl CoA  (cytosol)
   Genes: CMKDEE_03929

109. 3 hydroxyacyl CoA dehydrogenase  3 oxo  4Z  hexadecenyl CoA
   S 3 hydroxy 4Z hexadecenyl CoA + NAD+ -> 3 oxo 4Z hexadecenyl CoA + H+ + NADH  (cytosol)
   Genes: CMKDEE_00642

110. Acetyl CoA C acyltransferase  cis tetradec 2 enoyl CoA
   3 oxo 4Z hexadecenyl CoA + CoA -> Acetyl-CoA + Cis tetradec 2 enoyl CoATetradecenoyl CoA n C141 2Z CoA  (cytosol)
   Genes: CMKDEE_03929

111. Cis trans enoyl CoA isomerase  cis tetradec 2 enoyl CoA
   Cis tetradec 2 enoyl CoATetradecenoyl CoA n C141 2Z CoA <-> Trans-Tetradec-2-enoyl-CoA  (cytosol)

112. 3 hydroxyacyl CoA dehydrogenase  3 oxo  9Z 12Z  octadec dienyl CoA
   S 3 hydroxy 9Z 12Z octadecedienyl CoA + NAD+ -> 3 oxo 9Z 12Z octadec dienyl CoA + H+ + NADH  (cytosol)
   Genes: CMKDEE_00642

113. Acetyl CoA C acyltransferase  cis cis hexadec 7 10 dienoyl CoA
   3 oxo 9Z 12Z octadec dienyl CoA + CoA -> Acetyl-CoA + Cis cis hexadec 7 10 dienoyl CoA  (cytosol)
   Genes: CMKDEE_03929

114. 3 hydroxyacyl CoA dehydrogenase  3 oxo  7Z 10Z  hexadec dienyl CoA
   3-hydroxy-(7Z,10Z)-hexadecadienoyl-CoA + NAD+ -> 3-oxo-(7Z,10Z)-hexadecadienoyl-CoA + H+ + NADH  (cytosol)
   Genes: CMKDEE_00642

115. Acetyl CoA C acyltransferase  cis cis tetradec 5 8 dienoyl CoA
   3-oxo-(7Z,10Z)-hexadecadienoyl-CoA + CoA -> Acetyl-CoA + Cis cis tetradec 5 8 dienoyl CoA  (cytosol)
   Genes: CMKDEE_03929

116. 3 hydroxyacyl CoA dehydrogenase  3 oxo  5Z 8Z  tetradec dienyl CoA
   S 3 hydroxy 5Z 8Z tetradecedienyl CoA + NAD+ -> 3 oxo 5Z 8Z tetradec dienyl CoA + H+ + NADH  (cytosol)
   Genes: CMKDEE_00642

117. Acetyl CoA C acyltransferase  cis cis dodedec 3 6 dienoyl CoA
   3 oxo 5Z 8Z tetradec dienyl CoA + CoA -> Acetyl-CoA + Cis cis dodedec 3 6 dienoyl CoA  (cytosol)
   Genes: CMKDEE_03929

118. Cis trans isomerization  cis trans isomerization  3Z 6Z dodec dienoyl CoA
   Cis cis dodedec 3 6 dienoyl CoA -> Trans cis dodedec 2 6 dienoyl CoA  (cytosol)

119. 3 hydroxyacyl CoA dehydrogenase  3 oxo  6Z  dodedecenyl CoA
   S 3 hydroxy 6Z dodedecenyl CoA + NAD+ -> 3 oxo 6Z dodedecenyl CoA + H+ + NADH  (cytosol)
   Genes: CMKDEE_00642

120. Acetyl CoA C acyltransferase  4 cis decenoyl CoA
   3 oxo 6Z dodedecenyl CoA + CoA -> Acetyl-CoA + 4 cis decenoyl CoA  (cytosol)
   Genes: CMKDEE_03929

121. 3 hydroxyacyl CoA dehydrogenase  3 oxo  4Z  decenyl CoA
   3 Hydroxy 4Z decenoyl CoA + NAD+ -> 3 oxo 4Z decenoyl CoA + H+ + NADH  (cytosol)
   Genes: CMKDEE_00642

122. PLCD
   H2O + Phosphatidyl 1D myo inositol -> 1,2-Diacyl-sn-glycerol (dihexadecanoyl, n-C16:0) + H+ + 1D-myo-Inositol 1-phosphate  (cytosol)
   MetaNetX MNXR102900

Genes: CMKDEE_03182, CMKDEE_04433, CMKDEE_03344, CMKDEE_03227, CMKDEE_01574, CMKDEE_00642, CMKDEE_03929